Propanoate metabolism in Desulfosporosinus cupriresistens
Subsystem of 1633135.0 (lanl/friendlyNets), a genome-scale metabolic model of Desulfosporosinus cupriresistens. It holds 5 reactions and 10 genes.
The model file names no subsystems; reactions are grouped by the subsystem or pathway that their identifiers have in BiGG, VMH, KEGG or MetaCyc, so a group may be only a fragment of its pathway.

reaction | equation | compartment | EC | gene rule | PMID
rxn04794_c0: propanoyl-CoA:formate C-propanoyltransferase | CoA + 2-Oxobutyrate ⇌ Propionyl-CoA + Formate | cytosol | 2.3.1.-, 2.3.1.54 | WP_207647244.1 or WP_068965911.1 | -
rxn00670_c0: propanoyl-CoA:phosphate propanoyltransferase | Phosphate + Propionyl-CoA ⇌ Propionyl phosphate + CoA | cytosol | 2.3.1.-, 2.3.1.222, 2.3.1.8 | WP_068964890.1 | -
rxn00748_c0: glycerone-phosphate phosphate-lyase (methylglyoxal-forming) | Glycerone-phosphate → 2-Oxopropanal + Phosphate | cytosol | 4.2.3.3 | WP_068963791.1 | -
rxn01832_c0: aldose reductase (methylglyoxal) | NADPH + H+ + 2-Oxopropanal ⇌ Acetol + NADP | cytosol | 1.1.1.- | WP_068964750.1 | -
rxn01710_c0: Propane-1,3-diol:NAD+ 1-oxidoreductase | Propanal + NADH + H+ ⇌ Optal + NAD | cytosol | 1.1.1.1, 1.1.1.202 | WP_068963305.1 or WP_141694362.1 or WP_068966397.1 or WP_242877636.1 or WP_141694398.1 | -

Genes: WP_207647244.1, WP_068965911.1, WP_068963791.1, WP_068964890.1, WP_068964750.1, WP_068963305.1, WP_141694362.1, WP_068966397.1, WP_242877636.1, WP_141694398.1